Organism: Rattus norvegicus
Category: Metabolic

Description
A triglyceride (TG, triacylglycerol, TAG, or triacylglyceride) is an ester derived from glycerol and three fatty acids. Triglycerides are the main constituents of body fat in humans and other animals, as well as vegetable fat. They are also present in the blood to enable the bidirectional transference of adipose fat and blood glucose from the liver, and are a major component of human skin oils (Wikipedia). De novo biosynthesis of triglycerides is also known as the phosphatidic acid pathway, and it is mainly associated with the liver and adipose tissue. All membrane-localized enzymes are coloured dark green in the image. First, dihydroxyacetone phosphate (or glycerone phosphate) from glycolysis is used by the cytosolic enzyme glycerol-3-phosphate dehydrogenase [NAD(+)] to synthesize sn-glycerol 3-phosphate. Second, the mitochondrial outer membrane enzyme glycerol-3-phosphate acyltransferase esterifies an acyl-group to the sn-1 position of sn-glycerol 3-phosphate to form 1-acyl-sn-glycerol 3-phosphate (lysophosphatidic acid or LPA). The next three steps are localized to the endoplasmic reticulum membrane. The enzyme 1-acyl-sn-glycerol-3-phosphate acyltransferase converts LPA into phosphatidic acid (1,2-diacyl-sn-glycerol 3-phosphate) by esterifying an acyl-group to the sn-2 position of the glycerol backbone. Next, magnesium-dependent phosphatidate phosphatase catalyzes the conversion of phosphatidic acid into diacylglycerol. Last, the enzyme diacylglycerol O-acyltransferase synthesizes triacylglycerol from diacylglycerol and a fatty acyl-CoA.

Reactions and transport
1. NADH + Dihydroxyacetone phosphate + Hydrogen Ion => NAD + Glycerol 3-phosphate; enzyme: Glycerol-3-phosphate dehydrogenase [NAD(+)], cytoplasmic (Gpd1l)
2. Docosanoyl-CoA + Glycerol 3-phosphate => Coenzyme A + LPA(22:0/0:0); enzyme: Glycerol-3-phosphate acyltransferase 2, mitochondrial (Gpat2)
3. Transport: LPA(22:0/0:0) [Mitochondrial Outer Membrane] => LPA(22:0/0:0) [Endoplasmic Reticulum Membrane]
4. Decanoyl-CoA + LPA(22:0/0:0) => Coenzyme A + PA(22:0/10:0); enzyme: 1-acylglycerol-3-phosphate O-acyltransferase 1
5. Water + PA(22:0/10:0) => DG(22:0/10:0/0:0) + Phosphate; enzyme: Lipin 2
6. DG(22:0/10:0/0:0) + Lauroyl-CoA => Coenzyme A + TG(22:0/10:0/12:0); enzyme: Diacylglycerol O-acyltransferase (Dgat1)

Linked pathways
Glycolysis via Dihydroxyacetone phosphate

Proteins
Glycerol-3-phosphate dehydrogenase [NAD(+)] (Gpd1l, D3ZAP9); Glycerol-3-phosphate acyltransferase 2, mitochondrial (Gpat2, D3ZI76); 1-acylglycerol-3-phosphate O-acyltransferase 1; Lipin 2; Diacylglycerol O-acyltransferase 1 (Dgat1, Q9ERM3)

Metabolites
Coenzyme A; DG(22:0/10:0/0:0); Decanoyl-CoA; Dihydroxyacetone phosphate; Docosanoyl-CoA; Glycerol 3-phosphate; Hydrogen Ion; LPA(22:0/0:0); Lauroyl-CoA; NAD; NADH; PA(22:0/10:0); Phosphate; TG(22:0/10:0/12:0); Water

Pathway: De Novo Triacylglycerol Biosynthesis TG(22:0/10:0/12:0) (SMP0104711, PW105752)